One subsystem of AGORA2 Cutibacterium acnes HL005PA1, a genome-scale metabolic model of Cutibacterium acnes HL005PA1, version 2.01: 11 reactions and 12 genes.

- N6-(1,2-Dicarboxyethyl)-AMP <=> AMP + Fumarate in the cytosol. adenylsuccinate lyase (EC 4.3.2.2), encoded by (WP_002519663.1 or HMPREF9594_RS06485) or (WP_002519663.1 or HMPREF9594_RS06485).
- (S)-2-[5-Amino-1-(5-phospho-D-ribosyl)imidazole-4-carboxamido]succinate <=> 5-Amino-1-(5-Phospho-D-ribosyl)imidazole-4-carboxamide + Fumarate in the cytosol. adenylosuccinate lyase (EC 4.3.2.2), encoded by (WP_002519663.1 or HMPREF9594_RS06485) or (WP_002519663.1 or HMPREF9594_RS06485).
- 10-Formyltetrahydrofolate + 5-Amino-1-(5-Phospho-D-ribosyl)imidazole-4-carboxamide <=> 5-Formamido-1-(5-phospho-D-ribosyl)imidazole-4-carboxamide + 5,6,7,8-Tetrahydrofolate in the cytosol. Phosphoribosylaminoimidazolecarboxamide Formyltransferase (EC 2.1.2.3), encoded by 765096.3.1561_12.peg.
- Water + IMP <=> 5-Formamido-1-(5-phospho-D-ribosyl)imidazole-4-carboxamide in the cytosol. IMP Cyclohydrolase (EC 2.1.2.3, 3.5.4.10), encoded by 765096.3.1561_12.peg.
- L-glutamine + Water + 5-Phospho-alpha-D-ribose 1-diphosphate => L-glutamate + Diphosphate + 5-Phospho-beta-D-ribosylamine in the cytosol. Glutamine Phosphoribosyldiphosphate Amidotransferase (EC 2.4.2.14), encoded by 765096.3.803.peg.
- ATP + Glycine + 5-Phospho-beta-D-ribosylamine => ADP + N1-(5-Phospho-D-ribosyl)glycinamide + proton + hydrogenphosphate in the cytosol. phosphoribosylglycinamide synthetase (EC 6.3.4.13), encoded by 765096.3.1069.peg.
- 10-Formyltetrahydrofolate + N1-(5-Phospho-D-ribosyl)glycinamide => N2-Formyl-N1-(5-phospho-D-ribosyl)glycinamide + proton + 5,6,7,8-Tetrahydrofolate in the cytosol. phosphoribosylglycinamide formyltransferase, irreversible (EC 2.1.2.2), encoded by 765096.3.1562_3.peg.
- ATP + N2-Formyl-N1-(5-phospho-D-ribosyl)glycinamide + L-glutamine + Water => ADP + 2-(Formamido)-N1-(5-phospho-D-ribosyl)acetamidine + L-glutamate + proton + hydrogenphosphate in the cytosol. Phosphoribosylformylglycinamidine Synthase (EC 6.3.5.3), encoded by 765096.3.1063_6.peg or 765096.3.796_5.peg.
- ATP + 2-(Formamido)-N1-(5-phospho-D-ribosyl)acetamidine => ADP + 5-amino-1-(5-phospho-D-ribosyl)imidazole + 2 proton + hydrogenphosphate in the cytosol. phosphoribosylaminoimidazole synthase (EC 6.3.3.1), encoded by 765096.3.804_8.peg.
- 5-amino-1-(5-phospho-D-ribosyl)imidazole + ATP + Bicarbonate => 5-amino-1-(5-phospho-D-ribosyl)imidazole-4-carboxylate + ADP + proton + hydrogenphosphate in the cytosol. Phosphoribosylaminoimidazole carboxylase (EC 4.1.1.21), encoded by 765096.3.1582_9.peg or 765096.3.1583_22.peg.
- 5-amino-1-(5-phospho-D-ribosyl)imidazole-4-carboxylate + L-aspartate + ATP => (S)-2-[5-Amino-1-(5-phospho-D-ribosyl)imidazole-4-carboxamido]succinate + ADP + proton + hydrogenphosphate in the cytosol. phosphoribosylaminoimidazolesuccinocarboxamide synthase (EC 6.3.2.6), encoded by 765096.3.1064_10.peg.

Genes: WP_002519663.1, HMPREF9594_RS06485, 765096.3.1561_12.peg, 765096.3.1582_9.peg, 765096.3.1583_22.peg, 765096.3.1562_3.peg, 765096.3.803.peg, 765096.3.1069.peg, 765096.3.804_8.peg, 765096.3.1064_10.peg, 765096.3.1063_6.peg, 765096.3.796_5.peg

Subsystem: Purine synthesis